One subsystem of AGORA 1.03 Lactobacillus buchneri ATCC 11577, a genome-scale metabolic model of Lactobacillus buchneri ATCC 11577: 8 reactions and 6 genes.

reaction | equation | compartment | EC | gene rule | PMID
Aconitase | Citrate ⇌ Isocitrate | cytosol | 4.2.1.3 | 525318.3.peg.113 | -
aconitase (half-reaction B, Isocitrate hydro-lyase) | cis-Aconitate + Water ⇌ Isocitrate | cytosol | 4.2.1.3 | 525318.3.peg.113 | -
Isocitrate Dehydrogenase (NADP) | Isocitrate + Nicotinamide adenine dinucleotide phosphate → 2-Oxoglutarate + carbon dioxide + Nicotinamide adenine dinucleotide phosphate - reduced | cytosol | - | 525318.3.peg.115 | -
aconitase (half-reaction A, Citrate hydro-lyase) | Citrate ⇌ cis-Aconitate + Water | cytosol | 4.2.1.3 | 525318.3.peg.113 | -
fumarate reductase | Fumarate + Ubiquinol-8 → Ubiquinone-8 + Succinate | cytosol | - | - | -
Fumarase | Fumarate + Water ⇌ (S)-malate(2-) | cytosol | 4.2.1.2 | 525318.3.peg.806 | -
malic enzyme (NAD) | (S)-malate(2-) + Nicotinamide adenine dinucleotide → carbon dioxide + Nicotinamide adenine dinucleotide - reduced + pyruvate | cytosol | 1.1.1.38, 1.1.1.39 | 525318.3.peg.2623 or 525318.3.peg.813 | -
Oxaloacetate synthase, reversible | Citrate + Coenzyme A + proton ⇌ Acetyl-CoA + Water + Oxaloacetate | cytosol | - | 525318.3.peg.114 | -

Genes: 525318.3.peg.113, 525318.3.peg.806, 525318.3.peg.115, 525318.3.peg.2623, 525318.3.peg.813, 525318.3.peg.114

Subsystem: Citric acid cycle